# Metabolic pathways - Poecilia latipinna (sailfin molly) (part 8 of 13)
KEGG pathway plai01100
Organism: Poecilia latipinna (sailfin molly) (Eukaryotes > Animals > Fishes > other Teleostei)
Genes are placed on KEGG's reference pathway by orthology. The organism may not use every step.

## Further reactions
- (9Z,12Z,15Z)-Octadecatrienoic acid <=> Phosphatidylcholine. Phosphatidylcholine + H2O <=> 1-Acyl-sn-glycero-3-phosphocholine + (9Z,12Z,15Z)-Octadecatrienoic acid (R07859, EC 3.1.1.4). Catalysed by secretory phospholipase A2: proca1 (106940509), 106944859, 106944895, pla2g3 (106947466), 106949028, 106950423, 106952168, pla2g12a (106958179), 106962040, pla2g10 (106962169); phospholipase B1, membrane-associated: 106962810, plb1 (106964673); cytosolic phospholipase A2: pla2g4c (106935328), pla2g4ab (106936155); calcium-independent phospholipase A2: pla2g6 (106936627); HRAS-like suppressor 3: 106938840, 106940767, 106946751, 106958766.
- Phosphatidylcholine <=> Phosphatidate. Phosphatidylcholine + H2O <=> Phosphatidate + Choline (R01310, EC 3.1.4.4). Catalysed by phospholipase D1/2: 106939558, pld1a (106951032), pld2 (106953375); phospholipase D3/4: pld3 (106947836), pld4 (106953634), pld7 (106957952).
- Phosphatidylcholine <=> Phosphatidylserine. Phosphatidylcholine + L-Serine <=> Phosphatidylserine + Choline (R07377). Catalysed by phosphatidylserine synthase 1: ptdss1a (106939542), ptdss1 (106946247).
- (9Z,12Z,15Z)-Octadecatrienoic acid <=> Phosphatidylcholine. Phosphatidylcholine + H2O <=> 2-Acyl-sn-glycero-3-phosphocholine + (9Z,12Z,15Z)-Octadecatrienoic acid (R07860, EC 3.1.1.32). Catalysed by HRAS-like suppressor 3: 106938840, 106940767, 106946751, 106958766.
- Phenylpyruvate <=> 2-Hydroxyphenylacetate. Phenylpyruvate + Oxygen <=> 2-Hydroxyphenylacetate + CO2 (R01372, EC 1.13.11.27). Catalysed by 4-hydroxyphenylpyruvate dioxygenase: 106941137, hpda.
- Phenylpyruvate <=> 2-Hydroxy-3-phenylpropenoate (R01378, EC 5.3.2.1). Catalysed by phenylpyruvate tautomerase: mif (106942131).
- L-Phenylalanine <=> Phenylpyruvate. L-Phenylalanine + H2O + Oxygen <=> Phenylpyruvate + Ammonia + Hydrogen peroxide (R00689, EC 1.4.3.2). Catalysed by L-amino-acid oxidase: il4i1, 106947289, 106947294, 106947295.
- Phenylacetic acid <=> Phenylacetaldehyde. Phenylacetaldehyde + NAD+ + H2O <=> Phenylacetic acid + NADH + H+ (R02536, EC 1.2.1.5). Catalysed by aldehyde dehydrogenase (NAD(P)+): aldh3b1, aldh3b4.
- Phenylacetic acid <=> Phenylacetaldehyde. Phenylacetaldehyde + NADP+ + H2O <=> Phenylacetic acid + NADPH + H+ (R02537, EC 1.2.1.5). Catalysed by aldehyde dehydrogenase (NAD(P)+): aldh3b1, aldh3b4.
- 3-Fumarylpyruvate <=> Fumarate + Pyruvate. 3-Fumarylpyruvate + H2O <=> Fumarate + Pyruvate (R01085, EC 3.7.1.5). Catalysed by acylpyruvate hydrolase: fahd1 (106957344).
- Gentisate aldehyde <=> 2,5-Dihydroxybenzoate. 2,5-Dihydroxybenzoate + Hydrogen peroxide <=> Gentisate aldehyde + Oxygen + H2O (R02657, EC 1.2.3.1). Catalysed by aldehyde oxidase: aox6.
- L-Phenylalanine <=> Phenethylamine. L-Phenylalanine <=> Phenethylamine + CO2 (R00699, EC 4.1.1.28). Catalysed by aromatic-L-amino-acid/L-tryptophan decarboxylase: ddc.
- L-Phenylalanine <=> L-Tyrosine. Tetrahydrobiopterin + L-Phenylalanine + Oxygen <=> Dihydrobiopterin + L-Tyrosine + H2O (R01795, EC 1.14.16.1). Catalysed by phenylalanine-4-hydroxylase: pah (106960765).
- L-Tyrosine + 3,4-Dihydroxy-L-phenylalanine <=> Dopaquinone. 3,4-Dihydroxy-L-phenylalanine + L-Tyrosine + Oxygen <=> Dopaquinone + 3,4-Dihydroxy-L-phenylalanine + H2O (R02078, EC 1.14.18.1). Catalysed by tyrosinase: 106950591, tyr.
- 3-(4-Hydroxyphenyl)pyruvate <=> 2-Hydroxy-3-(4-hydroxyphenyl)propenoate (R03342, EC 5.3.2.1). Catalysed by phenylpyruvate tautomerase: mif.
- 4-Hydroxyphenylacetaldehyde <=> 4-Hydroxyphenylacetate. 4-Hydroxyphenylacetaldehyde + NAD+ + H2O <=> 4-Hydroxyphenylacetate + NADH + H+ (R02695, EC 1.2.1.5). Catalysed by aldehyde dehydrogenase (NAD(P)+): aldh3b1, aldh3b4.
- 4-Hydroxyphenylacetaldehyde <=> 4-Hydroxyphenylacetate. 4-Hydroxyphenylacetaldehyde + NADP+ + H2O <=> 4-Hydroxyphenylacetate + NADPH + H+ (R02697, EC 1.2.1.5). Catalysed by aldehyde dehydrogenase (NAD(P)+): aldh3b1, aldh3b4.
- Mandelonitrile <=> Prunasin. Prunasin + H2O <=> Mandelonitrile + D-Glucose (R02558, EC 3.2.1.21). Catalysed by beta-glucosidase: gba3 (106946586).
- Prunasin <=> Amygdalin. Prunasin + D-Glucose <=> Amygdalin + H2O (R02985, EC 3.2.1.21). Catalysed by beta-glucosidase: gba3.
- Quercetin <=> Isoquercitrin. Isoquercitrin + H2O <=> Quercetin + beta-D-Glucose (R13065, EC 3.2.1.21). Catalysed by beta-glucosidase: gba3.
- 4-Coumaryl alcohol <=> p-Hydroxyphenyl lignin (R04007, EC 1.11.1.7). Catalysed by peroxiredoxin 6: 106946513, prdx6 (106947719).
- Coniferyl alcohol <=> Guaiacyl lignin (R02596, EC 1.11.1.7). Catalysed by peroxiredoxin 6: 106946513, prdx6.
- Sinapyl alcohol <=> Syringyl lignin (R03919, EC 1.11.1.7). Catalysed by peroxiredoxin 6: 106946513, prdx6.
- cis-Aconitate <=> Itaconate. cis-Aconitate <=> Itaconate + CO2 (R02243, EC 4.1.1.6). Catalysed by aconitate decarboxylase: 106940818, 106955405, acod1 (106962435).
- Citrate <=> beta-Citryl-L-glutamate. ATP + Citrate + L-Glutamate <=> ADP + Orthophosphate + beta-Citryl-L-glutamate (R10677, EC 6.3.1.17). Catalysed by beta-citrylglutamate/N-acetylaspartylglutamate synthase: rimkla (106957454).
- 3-Phospho-D-glyceroyl phosphate <=> 2,3-Bisphospho-D-glycerate (R01662, EC 5.4.2.4). Catalysed by bisphosphoglycerate/phosphoglycerate mutase: bpgm.
- 2,3-Bisphospho-D-glycerate <=> 3-Phospho-D-glycerate. 2,3-Bisphospho-D-glycerate + Protein histidine <=> 3-Phospho-D-glycerate + Protein N(tau)-phospho-L-histidine (R01516, EC 5.4.2.11). Catalysed by bisphosphoglycerate/phosphoglycerate mutase: bpgm.
- 2,3-Bisphospho-D-glycerate <=> 2-Phospho-D-glycerate. 2,3-Bisphospho-D-glycerate + H2O <=> 2-Phospho-D-glycerate + Orthophosphate (R09532, EC 3.1.3.80). Catalysed by multiple inositol-polyphosphate phosphatase / 2,3-bisphosphoglycerate 3-phosphatase: 106943405, minpp1a (106947670), 106947671, minpp1 (106963906).
- D-Ribulose 5-phosphate <=> D-Ribulose. ATP + D-Ribulose <=> ADP + D-Ribulose 5-phosphate (R01526, EC 2.7.1.47). Catalysed by D-ribulokinase: fggy (106954326).
- GTP <=> GMP. GTP + H2O <=> GMP + Diphosphate (R00426, EC 3.6.1.9). Catalysed by ectonucleotide pyrophosphatase/phosphodiesterase family member 1/3: enpp1, 106960148, 106962562.
- GMP <=> GDP. GDP + H2O <=> GMP + Orthophosphate (R00328, EC 3.6.1.5, 3.6.1.6). Catalysed by apyrase: entpd1, entpd3; ectonucleoside triphosphate diphosphohydrolase 5/6: 106941346, entpd5b (106954549), entpd5a (106961553); soluble calcium-activated nucleotidase 1: cant1a (106936696), cant1b (106951258); ectonucleoside triphosphate diphosphohydrolase 4: entpd4 (106963216).
- GDP <=> GTP. GTP + H2O <=> GDP + Orthophosphate (R00335, EC 3.6.1.5). Catalysed by apyrase: entpd1, entpd3.
- Guanosine 3'-diphosphate 5'-triphosphate <=> Guanosine 3',5'-bis(diphosphate). Guanosine 3'-diphosphate 5'-triphosphate + H2O <=> Guanosine 3',5'-bis(diphosphate) + Orthophosphate (R03409, EC 3.6.1.11). Catalysed by exopolyphosphatase: prune1 (106945638).
- Guanosine 3',5'-bis(diphosphate) <=> GDP. Guanosine 3',5'-bis(diphosphate) + H2O <=> GDP + Diphosphate (R00336, EC 3.1.7.2). Catalysed by guanosine-3',5'-bis(diphosphate) 3'-pyrophosphohydrolase: hddc3 (106964631).
- GDP <=> GTP. GTP + Pyruvate <=> GDP + Phosphoenolpyruvate (R00430, EC 2.7.1.40). Catalysed by pyruvate kinase: pkma, pkmb, pklr.
- GTP <=> 3',5'-Cyclic GMP. GTP <=> 3',5'-Cyclic GMP + Diphosphate (R00434, EC 4.6.1.1, 4.6.1.2). Catalysed by adenylate cyclase 1: adcy1 (106948616); adenylate cyclase 2: 106949352, adcy2b (106961924); adenylate cyclase 3: adcy3a (106937126), adcy3b (106957331); adenylate cyclase 5: adcy5 (106936277); adenylate cyclase 6: 106938827, 106938828, adcy6a (106961467); adenylate cyclase 7: adcy7 (106957719); adenylate cyclase 8: 106949201, 106950379, 106955875; adenylate cyclase 9: adcy9b (106942578), adcy9a (106945964); guanylate cyclase soluble subunit alpha: gucy1a1 (106948241), gucy1a2 (106955681); guanylate cyclase soluble subunit beta: gucy1b1 (106948242); heat-stable enterotoxin receptor: gucy2cb (106951322), gucy2ca (106961585); guanylate cyclase 2D/E: 106961303; guanylate cyclase 2F: gc2 (106934563), 106935240; atrial natriuretic peptide receptor 1: 106942898; atrial natriuretic peptide receptor 2: npr2 (106957649), 106958953; guanylate cyclase 2G: 106934684.
- 3',5'-Cyclic GMP <=> GMP. 3',5'-Cyclic GMP + H2O <=> GMP (R01234, EC 3.1.4.17, 3.1.4.35). Catalysed by rod cGMP-specific 3',5'-cyclic phosphodiesterase subunit alpha: pde6a (106956683); cGMP-inhibited 3',5'-cyclic phosphodiesterase B: pde3b (106960644); dual 3',5'-cyclic-AMP and -GMP phosphodiesterase 11: pde11al (106950171), pde11a (106954414); calcium/calmodulin-dependent 3',5'-cyclic nucleotide phosphodiesterase: pde1cb (106936942), pde1b (106947066), 106954092; rod cGMP-specific 3',5'-cyclic phosphodiesterase subunit beta: 106946428; cone cGMP-specific 3',5'-cyclic phosphodiesterase subunit alpha': pde6c (106964860); retinal rod rhodopsin-sensitive cGMP 3',5'-cyclic phosphodiesterase subunit delta: pde6d (106938669); retinal rod rhodopsin-sensitive cGMP 3',5'-cyclic phosphodiesterase subunit gamma: 106949093, pde6gb (106951752), pde6h (106963885); retinal cone rhodopsin-sensitive cGMP 3',5'-cyclic phosphodiesterase subunit gamma: pde6hb (106963377); high affinity cGMP-specific 3',5'-cyclic phosphodiesterase 9: 106939450, pde9ac (106956869); cGMP-specific 3',5'-cyclic phosphodiesterase: pde5aa (106954676); cGMP-dependent 3',5'-cyclic phosphodiesterase: pde2a (106940076); cAMP and cAMP-inhibited cGMP 3',5'-cyclic phosphodiesterase 10: pde10a (106962036); cGMP-inhibited 3',5'-cyclic phosphodiesterase A: 106948043, 106963357.
- Guanine <=> GMP. GMP + Diphosphate <=> Guanine + 5-Phospho-alpha-D-ribose 1-diphosphate (R01229, EC 2.4.2.8). Catalysed by hypoxanthine phosphoribosyltransferase: 106936635, hprt1 (106953941).
- Xanthine <=> Xanthosine 5'-phosphate. Xanthosine 5'-phosphate + Diphosphate <=> Xanthine + 5-Phospho-alpha-D-ribose 1-diphosphate (R02142, EC 2.4.2.8). Catalysed by hypoxanthine phosphoribosyltransferase: 106936635, hprt1.
- Xanthosine 5'-phosphate <=> Xanthosine. Xanthosine 5'-phosphate + H2O <=> Xanthosine + Orthophosphate (R02719, EC 3.1.3.5). Catalysed by 5'-nucleotidase: nt5c2a, 106939048, nt5c1aa, nt5c2b, 106952280, nt5m, nt5c2l1, 106962956; 5'-nucleotidase: nt5e.
- Xanthosine <=> Xanthine. Xanthosine + Orthophosphate <=> Xanthine + alpha-D-Ribose 1-phosphate (R02297, EC 2.4.2.1). Catalysed by purine-nucleoside phosphorylase: pnp5a, pnp6, 106940007, 106940223, pnp4a, 106961183.
- 1,7-Dimethylxanthine <=> 5-Acetylamino-6-formylamino-3-methyluracil (R07940, EC 2.3.1.5). Catalysed by arylamine N-acetyltransferase: 106957721, 106957722.
- 1,7-Dimethylxanthine <=> 1,7-Dimethyluric acid. 1,7-Dimethylxanthine + Oxygen + H2O <=> 1,7-Dimethyluric acid + Hydrogen peroxide (R07977, EC 1.17.3.2). Catalysed by xanthine dehydrogenase/oxidase: xdh.
- dGTP <=> dGMP. dGTP + H2O <=> dGMP + Diphosphate (R01855, EC 3.6.1.-). Catalysed by XTP/dITP diphosphohydrolase: itpa (106963721).
- Deoxyguanosine <=> dGMP. ATP + Deoxyguanosine <=> ADP + dGMP (R01967, EC 2.7.1.113). Catalysed by deoxycitidine/deoxyadenosine/deoxyguanosine kinase: 106948554, dck (106963593); deoxyguanosine kinase: 106959540.
- Deoxyguanosine <=> dGMP. dGMP + H2O <=> Deoxyguanosine + Orthophosphate (R01968, EC 3.1.3.5, 3.1.3.89). Catalysed by 5'-nucleotidase: nt5c2a, 106939048, nt5c1aa, nt5c2b, 106952280, nt5m, nt5c2l1, 106962956; 5'-deoxynucleotidase: hddc2 (106949278); 5'-nucleotidase: nt5e.
- Deoxyguanosine <=> Guanine. Deoxyguanosine + Orthophosphate <=> Guanine + 2-Deoxy-D-ribose 1-phosphate (R01969, EC 2.4.2.1). Catalysed by purine-nucleoside phosphorylase: pnp5a, pnp6, 106940007, 106940223, pnp4a, 106961183.
- Dihydrofolate <=> Folate. Dihydrofolate + NAD+ <=> Folate + NADH + H+ (R02235, EC 1.5.1.3). Catalysed by dihydrofolate reductase: dhfr, 106962160.
- Folate <=> Tetrahydrofolate. Tetrahydrofolate + 2 NAD+ <=> Folate + 2 NADH + 2 H+ (R00937, EC 1.5.1.3). Catalysed by dihydrofolate reductase: dhfr, 106962160.
- Tetrahydrofolate <=> 10-Formyltetrahydrofolate. 10-Formyltetrahydrofolate + NADP+ + H2O <=> Tetrahydrofolate + CO2 + NADPH + H+ (R00941, EC 1.5.1.6). Catalysed by formyltetrahydrofolate dehydrogenase: aldh1l1 (106959693), aldh1l2 (106960202).
- 5,10-Methylenetetrahydrofolate <=> 5-Methyltetrahydrofolate. 5-Methyltetrahydrofolate + NADP+ <=> 5,10-Methylenetetrahydrofolate + NADPH + H+ (R01224, EC 1.5.1.53). Catalysed by methylenetetrahydrofolate reductase (NADPH): mthfr (106947843).
- Tetrahydrofolate <=> Folinic acid. Folinic acid + L-Glutamate <=> Tetrahydrofolate + N-Formyl-L-glutamate (R03189, EC 2.1.2.5). Catalysed by glutamate formiminotransferase / formiminotetrahydrofolate cyclodeaminase: ftcd.
- Folinic acid <=> 5,10-Methenyltetrahydrofolate. ATP + Folinic acid + H+ <=> ADP + Orthophosphate + 5,10-Methenyltetrahydrofolate (R02301, EC 6.3.3.2). Catalysed by 5-formyltetrahydrofolate cyclo-ligase: mthfs (106947149).
- 5,10-Methenyltetrahydrofolate <=> 5-Formiminotetrahydrofolate. 5-Formiminotetrahydrofolate + H+ <=> 5,10-Methenyltetrahydrofolate + Ammonia (R02302, EC 4.3.1.4). Catalysed by glutamate formiminotransferase / formiminotetrahydrofolate cyclodeaminase: ftcd.
- Tetrahydrofolate <=> 10-Formyltetrahydrofolate. L-Methionyl-tRNA + 10-Formyltetrahydrofolate <=> Tetrahydrofolate + N-Formylmethionyl-tRNA (R03940, EC 2.1.2.9). Catalysed by methionyl-tRNA formyltransferase: mtfmt (106941973).
- Tetrahydrofolate <=> 5,10-Methenyltetrahydrofolate. 5'-Phosphoribosylglycinamide + 5,10-Methenyltetrahydrofolate + H2O <=> 5'-Phosphoribosyl-N-formylglycinamide + Tetrahydrofolate (R04326, EC 2.1.2.2). Catalysed by phosphoribosylamine--glycine ligase / phosphoribosylglycinamide formyltransferase / phosphoribosylformylglycinamidine cyclo-ligase: gart.
- Folate <=> Tetrahydrofolate. Tetrahydrofolate + 2 NADP+ <=> Folate + 2 NADPH + 2 H+ (R00940, EC 1.5.1.3). Catalysed by dihydrofolate reductase: dhfr, 106962160.
- Dihydrofolate <=> Folate. Dihydrofolate + NADP+ <=> Folate + NADPH + H+ (R02236, EC 1.5.1.3). Catalysed by dihydrofolate reductase: dhfr, 106962160.
- L-Methionine <=> 4-Methylthio-2-oxobutanoic acid. L-Methionine + H2O + Oxygen <=> 4-Methylthio-2-oxobutanoic acid + Ammonia + Hydrogen peroxide (R00648, EC 1.4.3.2). Catalysed by L-amino-acid oxidase: il4i1, 106947289, 106947294, 106947295.
- Methanethiol <=> Hydrogen sulfide. Methanethiol + Oxygen + H2O <=> Hydrogen sulfide + Formaldehyde + Hydrogen peroxide (R01851, EC 1.8.3.4). Catalysed by methanethiol oxidase: 106958831.
- Thiosulfate <=> Sulfite. Thiosulfate + Cyanide ion <=> Sulfite + Thiocyanate (R01931, EC 2.8.1.1). Catalysed by thiosulfate/3-mercaptopyruvate sulfurtransferase: 106936811, 106964604, 106964605.
- ADP <=> AMP. ADP + H2O <=> AMP + Orthophosphate (R00122, EC 3.6.1.5). Catalysed by apyrase: entpd1, entpd3.
- AMP <=> Adenosine. ATP + Adenosine <=> ADP + AMP (R00185, EC 2.7.1.20). Catalysed by adenosine kinase: adkb (106959442), 106964478.
- Adenosine <=> Adenine. Adenosine + Orthophosphate <=> Adenine + alpha-D-Ribose 1-phosphate (R01561, EC 2.4.2.1). Catalysed by purine-nucleoside phosphorylase: pnp5a, pnp6, 106940007, 106940223, pnp4a, 106961183; purine-nucleoside/S-methyl-5'-thioadenosine phosphorylase / adenosine deaminase: lacc1.
- AMP <=> Adenine. AMP + Diphosphate <=> Adenine + 5-Phospho-alpha-D-ribose 1-diphosphate (R00190, EC 2.4.2.7). Catalysed by adenine phosphoribosyltransferase: aprt (106959552).
- P1,P4-Bis(5'-adenosyl)tetraphosphate <=> ATP. P1,P4-Bis(5'-adenosyl)tetraphosphate + H2O <=> ATP + AMP (R00184, EC 3.6.1.17). Catalysed by bis(5'-nucleosidyl)-tetraphosphatase: nudt2 (106949156).
- ATP <=> AMP. ATP + H2O <=> AMP + Diphosphate (R00087, EC 3.6.1.9). Catalysed by ectonucleotide pyrophosphatase/phosphodiesterase family member 1/3: enpp1, 106960148, 106962562.
- ATP <=> 3',5'-Cyclic AMP. ATP <=> 3',5'-Cyclic AMP + Diphosphate (R00089, EC 4.6.1.1). Catalysed by adenylate cyclase 1: adcy1; adenylate cyclase 2: 106949352, adcy2b; adenylate cyclase 3: adcy3a, adcy3b; adenylate cyclase 5: adcy5; adenylate cyclase 6: 106938827, 106938828, adcy6a; adenylate cyclase 7: adcy7; adenylate cyclase 8: 106949201, 106950379, 106955875; adenylate cyclase 9: adcy9b, adcy9a.
- 3',5'-Cyclic AMP <=> AMP. 3',5'-Cyclic AMP + H2O <=> AMP (R00191, EC 3.1.4.17, 3.1.4.53). Catalysed by cAMP-specific phosphodiesterase 4: 106936072, pde4c (106944913), pde4d (106945487), 106946583, 106948707, 106953973, pde4a (106958375); cGMP-inhibited 3',5'-cyclic phosphodiesterase B: pde3b; dual 3',5'-cyclic-AMP and -GMP phosphodiesterase 11: pde11al, pde11a; calcium/calmodulin-dependent 3',5'-cyclic nucleotide phosphodiesterase: pde1cb, pde1b, 106954092; cGMP-dependent 3',5'-cyclic phosphodiesterase: pde2a; high affinity cAMP-specific 3',5'-cyclic phosphodiesterase 7: pde7a (106935239), pde7b (106945809); high affinity cAMP-specific and IBMX-insensitive 3',5'-cyclic phosphodiesterase 8: pde8a (106952029), pde8b (106952263); cAMP and cAMP-inhibited cGMP 3',5'-cyclic phosphodiesterase 10: pde10a; cGMP-inhibited 3',5'-cyclic phosphodiesterase A: 106948043, 106963357.
- dATP <=> dADP. dATP + Pyruvate <=> dADP + Phosphoenolpyruvate (R01138, EC 2.7.1.40). Catalysed by pyruvate kinase: pkma, pkmb, pklr.
- dADP <=> dAMP. ATP + dAMP <=> ADP + dADP (R01547, EC 2.7.4.3). Catalysed by adenylate kinase: ak5, 106940498, ak8, 106942803, 106943733, ak4, ak2, 106959016, ak7b; adenylate kinase: ak6; adenylate/nucleoside-diphosphate kinase: ak9.
- dAMP <=> Deoxyadenosine. dAMP + H2O <=> Deoxyadenosine + Orthophosphate (R02088, EC 3.1.3.5, 3.1.3.89). Catalysed by 5'-nucleotidase: nt5c2a, 106939048, nt5c1aa, nt5c2b, 106952280, nt5m, nt5c2l1, 106962956; 5'-deoxynucleotidase: hddc2; 5'-nucleotidase: nt5e.
- Deoxyadenosine <=> Deoxyinosine. Deoxyadenosine + H2O <=> Deoxyinosine + Ammonia (R02556, EC 3.5.4.4). Catalysed by adenosine deaminase: ada; adenosine deaminase CECR1: 106943458, ada2a.
- Deoxyadenosine <=> Adenine. Deoxyadenosine + Orthophosphate <=> Adenine + 2-Deoxy-D-ribose 1-phosphate (R02557, EC 2.4.2.1). Catalysed by purine-nucleoside phosphorylase: pnp5a, pnp6, 106940007, 106940223, pnp4a, 106961183.
- dAMP <=> Deoxyadenosine. ATP + Deoxyadenosine <=> ADP + dAMP (R02089, EC 2.7.1.76). Catalysed by deoxycitidine/deoxyadenosine/deoxyguanosine kinase: 106948554, dck.
- Sulfite <=> Sulfate. Sulfite + Oxygen + H2O <=> Sulfate + Hydrogen peroxide (R00533, EC 1.8.3.1). Catalysed by sulfite oxidase: suox (106935831).
- Hydrogen sulfide <=> S-Sulfanylglutathione. Hydrogen sulfide + Glutathione + Quinone <=> S-Sulfanylglutathione + Hydroquinone (R11929, EC 1.8.5.8). Catalysed by eukaryotic sulfide quinone oxidoreductase: sqor (106935787).
- S-Sulfanylglutathione <=> Sulfite. S-Sulfanylglutathione + Oxygen + H2O <=> Glutathione + Sulfite (R08678, EC 1.13.11.18). Catalysed by sulfur dioxygenase: 106960403, ethe1 (106960419).
- Cob(I)yrinate a,c diamide <=> Adenosyl cobyrinate a,c diamide. Cob(I)yrinate a,c diamide + ATP <=> Adenosyl cobyrinate a,c diamide + Triphosphate (R05220, EC 2.5.1.17). Catalysed by cob(I)alamin adenosyltransferase: mmab.
- 1-(5'-Phosphoribosyl)-5-amino-4-imidazolecarboxamide <=> 5-Amino-4-imidazolecarboxyamide. 1-(5'-Phosphoribosyl)-5-amino-4-imidazolecarboxamide + Diphosphate <=> 5-Amino-4-imidazolecarboxyamide + 5-Phospho-alpha-D-ribose 1-diphosphate (R04378, EC 2.4.2.7). Catalysed by adenine phosphoribosyltransferase: aprt.
- Hypoxanthine <=> Deoxyinosine. Deoxyinosine + Orthophosphate <=> Hypoxanthine + 2-Deoxy-D-ribose 1-phosphate (R02748, EC 2.4.2.1). Catalysed by purine-nucleoside phosphorylase: pnp5a, pnp6, 106940007, 106940223, pnp4a, 106961183.
- IMP <=> Hypoxanthine. IMP + Diphosphate <=> Hypoxanthine + 5-Phospho-alpha-D-ribose 1-diphosphate (R01132, EC 2.4.2.8). Catalysed by hypoxanthine phosphoribosyltransferase: 106936635, hprt1.
- IMP <=> GMP. IMP + Ammonia + NADP+ <=> GMP + NADPH + H+ (R01134, EC 1.7.1.7). Catalysed by GMP reductase: gmpr2 (106944741), gmpr (106957592).
- Dimethylallyl diphosphate <=> tRNA containing 6-isopentenyladenosine. Dimethylallyl diphosphate + tRNA adenine <=> Diphosphate + tRNA containing 6-isopentenyladenosine (R01122, EC 2.5.1.75). Catalysed by tRNA dimethylallyltransferase: trit1 (106935012).
- 3-Methyl-2-oxobutanoic acid <=> [Dihydrolipoyllysine-residue (2-methylpropanoyl)transferase] S-(2-methylpropanoyl)dihydrolipoyllysine. 3-Methyl-2-oxobutanoic acid + Enzyme N6-(lipoyl)lysine <=> [Dihydrolipoyllysine-residue (2-methylpropanoyl)transferase] S-(2-methylpropanoyl)dihydrolipoyllysine + CO2 (R01701, EC 1.2.4.4). Catalysed by 2-oxoisovalerate dehydrogenase E1 component subunit alpha: bckdha; 2-oxoisovalerate dehydrogenase E1 component subunit beta: bckdhb.
- 2-Oxobutanoate <=> 2-(alpha-Hydroxypropyl)thiamine diphosphate. 2-Oxobutanoate + Thiamin diphosphate <=> 2-(alpha-Hydroxypropyl)thiamine diphosphate + CO2 (R10996, EC 1.2.4.4). Catalysed by 2-oxoisovalerate dehydrogenase E1 component subunit alpha: bckdha; 2-oxoisovalerate dehydrogenase E1 component subunit beta: bckdhb.
- 2-(alpha-Hydroxypropyl)thiamine diphosphate <=> Enzyme N6-(S-propyldihydrolipoyl)lysine. 2-(alpha-Hydroxypropyl)thiamine diphosphate + Enzyme N6-(lipoyl)lysine <=> Enzyme N6-(S-propyldihydrolipoyl)lysine + Thiamin diphosphate (R10997, EC 1.2.4.4). Catalysed by 2-oxoisovalerate dehydrogenase E1 component subunit alpha: bckdha; 2-oxoisovalerate dehydrogenase E1 component subunit beta: bckdhb.
- (S)-3-Methyl-2-oxopentanoic acid <=> [Dihydrolipoyllysine-residue (2-methylpropanoyl)transferase] S-(2-methylbutanoyl)dihydrolipoyllysine. (S)-3-Methyl-2-oxopentanoic acid + Enzyme N6-(lipoyl)lysine <=> [Dihydrolipoyllysine-residue (2-methylpropanoyl)transferase] S-(2-methylbutanoyl)dihydrolipoyllysine + CO2 (R04225, EC 1.2.4.4). Catalysed by 2-oxoisovalerate dehydrogenase E1 component subunit alpha: bckdha; 2-oxoisovalerate dehydrogenase E1 component subunit beta: bckdhb.
- (S)-2-Methylbutanoyl-CoA <=> [Dihydrolipoyllysine-residue (2-methylpropanoyl)transferase] S-(2-methylbutanoyl)dihydrolipoyllysine. (S)-2-Methylbutanoyl-CoA + Enzyme N6-(dihydrolipoyl)lysine <=> CoA + [Dihydrolipoyllysine-residue (2-methylpropanoyl)transferase] S-(2-methylbutanoyl)dihydrolipoyllysine (R03174, EC 2.3.1.168). Catalysed by 2-oxoisovalerate dehydrogenase E2 component (dihydrolipoyl transacylase): dbt.
- D-Fructose <=> D-Fructose 6-phosphate. ATP + D-Fructose <=> ADP + D-Fructose 6-phosphate (R00760, EC 2.7.1.1). Catalysed by hexokinase: 106934578, hk2, 106964127, 106965155, 106965156.
- D-Fructose <=> D-Fructose 1-phosphate. ATP + D-Fructose <=> ADP + D-Fructose 1-phosphate (R00866, EC 2.7.1.3). Catalysed by ketohexokinase: khk (106934512).
- D-Fructose 1-phosphate <=> Glycerone phosphate. D-Fructose 1-phosphate <=> Glycerone phosphate + D-Glyceraldehyde (R02568, EC 4.1.2.13). Catalysed by fructose-bisphosphate aldolase, class I: 106934947, aldob, 106947526, 106947530, aldocb.
- alpha-D-Glucose <=> beta-D-Glucose (R01602, EC 5.1.3.3). Catalysed by aldose 1-epimerase: galm.
- beta-D-Glucose <=> beta-D-Glucose 6-phosphate. ATP + beta-D-Glucose <=> ADP + beta-D-Glucose 6-phosphate (R01600, EC 2.7.1.1, 2.7.1.2). Catalysed by hexokinase: 106934578, hk2, 106964127, 106965155, 106965156; glucokinase: gck.
- beta-D-Glucose <=> beta-D-Glucose 6-phosphate. beta-D-Glucose + ADP <=> beta-D-Glucose 6-phosphate + AMP (R09086, EC 2.7.1.147). Catalysed by ADP-dependent glucokinase: adpgk, adpgk2.
- alpha-D-Glucose <=> Dextrin. Dextrin + H2O <=> D-Glucose + Dextrin (R01791, EC 3.2.1.3). Catalysed by maltase-glucoamylase: si (106960639).
- alpha-D-Glucose 6-phosphate <=> alpha-D-Glucose. alpha-D-Glucose 6-phosphate + H2O <=> alpha-D-Glucose + Orthophosphate (R01788, EC 3.1.3.9). Catalysed by glucose-6-phosphatase: g6pc3 (106946749), g6pc1a.2 (106962213), 106962214, g6pc2 (106964520).
- (Man)1 (Ser/Thr)1 <=> (GlcNAc)1 (Man)1 (Ser/Thr)1. UDP-N-acetyl-D-glucosamine + G13027 <=> UDP + G13026 (R07619, EC 2.4.1.-). Catalysed by beta-1,2-N-acetylglucosaminyltransferase: pomgnt1 (106938438).
- (GlcNAc)1 (Man)1 (Ser/Thr)1 <=> (GlcNAc)2 (Man)1 (Ser/Thr)1. UDP-N-acetyl-D-glucosamine + G13026 <=> UDP + G13028 (R07621, EC 2.4.1.-). Catalysed by mannosyl alpha-1,6-glycoprotein beta-1,6-N-acetyl-glucosaminyltransferase, isozyme B: 106952195, mgat5b.
- CTP <=> CMP. CTP + H2O <=> CMP + Diphosphate (R00515, EC 3.6.1.9, 3.6.1.-). Catalysed by ectonucleotide pyrophosphatase/phosphodiesterase family member 1/3: enpp1, 106960148, 106962562; putative bifunctional nucleoside triphosphate pyrophosphatase / methyltransferase: asmtl (106950312).
- CMP <=> Cytidine. CMP + H2O <=> Cytidine + Orthophosphate (R00511, EC 3.1.3.5, 3.1.3.91). Catalysed by 5'-nucleotidase: nt5c2a, 106939048, nt5c1aa, nt5c2b, 106952280, nt5m, nt5c2l1, 106962956; 5'-nucleotidase: nt5e; 7-methylguanosine nucleotidase: 106949901, nt5c3b (106950769), nt5c3a (106961049).
- Cytidine <=> Uridine. Cytidine + H2O <=> Uridine + Ammonia (R01878, EC 3.5.4.5). Catalysed by cytidine deaminase: cdadc1 (106950978).
- Malonate <=> Malonyl-CoA. ATP + Malonate + CoA <=> AMP + Diphosphate + Malonyl-CoA (R12300, EC 6.2.1.76, 6.2.1.-). Catalysed by malonyl-CoA/methylmalonyl-CoA synthetase: acsf3.
- Uracil <=> Pseudouridine 5'-phosphate. Uracil + D-Ribose 5-phosphate <=> Pseudouridine 5'-phosphate + H2O (R01055, EC 4.2.1.70). Catalysed by pseudouridylate synthase / pseudouridine kinase: 106945295.
- CMP <=> Cytidine. ATP + Cytidine <=> ADP + CMP (R00513, EC 2.7.1.48). Catalysed by uridine kinase: uck2a (106936231), 106941617, uckl1a (106952516), uck1 (106954269), uck2b (106954308), uckl1b (106961012).
- CMP <=> Cytidine. UTP + Cytidine <=> UDP + CMP (R00516). Catalysed by uridine kinase: uck2a, 106941617, uckl1a, uck1, uck2b, uckl1b.
- CMP <=> Cytidine. GTP + Cytidine <=> GDP + CMP (R00517, EC 2.7.1.48). Catalysed by uridine kinase: uck2a, 106941617, uckl1a, uck1, uck2b, uckl1b.
- CMP <=> Cytidine. dATP + Cytidine <=> dADP + CMP (R01548). Catalysed by uridine kinase: uck2a, 106941617, uckl1a, uck1, uck2b, uckl1b.
- CMP <=> Cytidine. dGTP + Cytidine <=> dGDP + CMP (R02091). Catalysed by uridine kinase: uck2a, 106941617, uckl1a, uck1, uck2b, uckl1b.
- CMP <=> Cytidine. dCTP + Cytidine <=> dCDP + CMP (R02371). Catalysed by uridine kinase: uck2a, 106941617, uckl1a, uck1, uck2b, uckl1b.
- CMP <=> Cytidine. dUTP + Cytidine <=> dUDP + CMP (R02372). Catalysed by uridine kinase: uck2a, 106941617, uckl1a, uck1, uck2b, uckl1b.
- CTP <=> CDP. CTP + H2O <=> CDP + Orthophosphate (R00569, EC 3.6.1.5). Catalysed by apyrase: entpd1, entpd3.
- CDP <=> CMP. ATP + CMP <=> ADP + CDP (R00512, EC 2.7.4.14). Catalysed by UMP-CMP kinase: cmpk1; UMP-CMP kinase 2, mitochondrial: cmpk2.
- CDP <=> CMP. CDP + H2O <=> CMP + Orthophosphate (R00514, EC 3.6.1.5). Catalysed by apyrase: entpd1, entpd3.
- dCTP <=> dCMP. dCTP + H2O <=> dCMP + Diphosphate (R01668, EC 3.6.1.12). Catalysed by dCTP diphosphatase: dctpp1 (106949051).
- UTP <=> UDP. UTP + H2O <=> UDP + Orthophosphate (R00159, EC 3.6.1.5). Catalysed by apyrase: entpd1, entpd3.
- dUDP <=> dUMP. ATP + dUMP <=> ADP + dUDP (R02098, EC 2.7.4.9). Catalysed by dTMP kinase: dtymk.
- dUMP <=> dCMP. dCMP + H2O <=> dUMP + Ammonia (R01663, EC 3.5.4.12). Catalysed by dCMP deaminase: 106940578, 106954504, 106956030.
- L-Lysine + Biotin <=> Biocytin. Biocytin + H2O <=> Biotin + L-Lysine (R01077, EC 3.5.1.12). Catalysed by biotinidase: btd (106936832), 106943235.
- D-Proline <=> 1-Pyrroline-2-carboxylate. D-Proline + Oxygen <=> 1-Pyrroline-2-carboxylate + Hydrogen peroxide (R02894, EC 1.4.3.3). Catalysed by D-amino-acid oxidase: dao.
- Cadaverine <=> 5-Aminopentanal. Cadaverine + H2O + Oxygen <=> 5-Aminopentanal + Ammonia + Hydrogen peroxide (R06740, EC 1.4.3.21). Catalysed by primary-amine oxidase: aoc2 (106953921).
- (S)-2,3,4,5-Tetrahydropyridine-2-carboxylate <=> L-Pipecolate. L-Pipecolate + Oxygen <=> (S)-2,3,4,5-Tetrahydropyridine-2-carboxylate + Hydrogen peroxide (R02204, EC 1.5.3.7). Catalysed by sarcosine oxidase / L-pipecolate oxidase: pipox.
- D-Serine <=> Pyruvate. D-Serine <=> Pyruvate + Ammonia (R00221, EC 4.3.1.18). Catalysed by D-serine ammonia-lyase: 106964905.
- L-Serine <=> Dehydroalanine. L-Serine <=> Dehydroalanine + H2O (R00590, EC 4.3.1.17). Catalysed by L-serine/L-threonine ammonia-lyase: sdsl, sds.
- L-Serine <=> L-Cysteine. L-Serine + Hydrogen sulfide <=> L-Cysteine + H2O (R00891, EC 4.2.1.22). Catalysed by cystathionine beta-synthase: 106940922, 106941439, 106958598.
- L-Serine <=> 5,10-Methylenetetrahydromethanopterin. L-Serine + 5,6,7,8-Tetrahydromethanopterin <=> 5,10-Methylenetetrahydromethanopterin + Glycine + H2O (R09099, EC 2.1.2.1). Catalysed by glycine hydroxymethyltransferase: 106936335, shmt2, 106961604, shmt1.
- UDP-N-acetyl-alpha-D-glucosamine <=> Chitin. UDP-N-acetyl-alpha-D-glucosamine + Chitin <=> UDP + Chitin (R02335, EC 2.4.1.16). Catalysed by chitin synthase: chs1 (106939846), chs3 (106945023).
- Chitin <=> N-Acetyl-D-glucosamine. Chitin + H2O <=> N-Acetyl-D-glucosamine + Chitin (R01206, EC 3.2.1.14). Catalysed by chitinase: 106954074, 106954081, 106956038.
- N-Acetyl-D-glucosamine <=> N-Acetyl-D-mannosamine (R01207, EC 5.1.3.8). Catalysed by N-acylglucosamine 2-epimerase: renbp (106949564).
- Chitin <=> Chitobiose. Chitin + H2O <=> Chitobiose + Chitin (R02334, EC 3.2.1.14). Catalysed by chitinase: 106954074, 106954081, 106956038.
- Chitobiose <=> N-Acetyl-D-glucosamine. Chitobiose + H2O <=> 2 N-Acetyl-D-glucosamine (R00022, EC 3.2.1.52). Catalysed by hexosaminidase: hexb, hexa.
- Uroporphyrinogen I <=> Coproporphyrinogen I. Uroporphyrinogen I <=> Coproporphyrinogen I + 4 CO2 (R04972, EC 4.1.1.37). Catalysed by uroporphyrinogen decarboxylase: urod.
- Heme <=> Biliverdin. Heme + 3 [Reduced NADPH---hemoprotein reductase] + 3 Oxygen <=> Biliverdin + CO + Fe2+ + 3 [Oxidized NADPH---hemoprotein reductase] + 3 H2O (R00311, EC 1.14.14.18). Catalysed by heme oxygenase 1: hmox1b (106960396), hmox1a (106963930); heme oxygenase 2: hmox2b (106942499), 106945955, 106945958.
- Heme <=> Cytochrome c. Cytochrome c <=> Apocytochrome c + Heme (R02480, EC 4.4.1.17). Catalysed by cytochrome c heme-lyase: hccsb (106942126).
